Lipopolysaccharide biosynthesis in Haemophilus influenzae Rd KW20
Subsystem of No description (dengxiao01/model_contorl), a genome-scale metabolic model of Haemophilus influenzae Rd KW20. It holds 8 reactions and 7 genes.
The model file names no subsystems; reactions are grouped by the subsystem or pathway that their identifiers have in BiGG, VMH, KEGG or MetaCyc, so a group may be only a fragment of its pathway.

reaction | equation | compartment | EC | gene rule | PMID
mnxr113172 | alpha-Kdo-(2->6)-lipid IVA + ATP <=> H(+) + ADP + 4-O-phospho-alpha-Kdo-(2->6)-lipid IVA | generic compartment 1 | 2.7.1.166 | kdkA;HI_0260.1 | -
mnxr145456 | UDP + H(+) + lipid A disaccharide (E. coli) <=> UDP-2-N,3-O-bis[(3R)-3-hydroxytetradecanoyl]-alpha-D-glucosamine + 2-N,3-O-bis[(3R)-3-hydroxytetradecanoyl]-alpha-D-glucosaminyl 1-phosphate | generic compartment 1 | 2.4.1.182 | lpxB;HI_1060 | -
mnxr146734 | UMP + 2 H(+) + 2-N,3-O-bis[(3R)-3-hydroxytetradecanoyl]-alpha-D-glucosaminyl 1-phosphate <=> UDP-2-N,3-O-bis[(3R)-3-hydroxytetradecanoyl]-alpha-D-glucosamine + H2O | generic compartment 1 | 3.6.1.54 | lpxH;HI_0735 | -
mnxr145664 | alpha-Kdo-(2->6)-lipid IVA + CMP + H(+) <=> CMP-3-deoxy-beta-D-manno-octulosonate + lipid IVA (E. coli) | generic compartment 1 | 2.4.99.12 | waaA;kdtA;HI_0652 | -
mnxr191957 | ADP-D-glycero-beta-D-manno-heptose + diphosphate <=> D-glycero-beta-D-manno-heptose 1-phosphate + H(+) + ATP | generic compartment 1 | 2.7.7.70 | hldE;rfaE;waaE;HI_1526 | -
mnxr191116 | D-glycero-beta-D-manno-heptose 1-phosphate + phosphate <=> D-glycero-beta-D-manno-heptose 1,7-bisphosphate + H2O | generic compartment 1 | 3.1.3.82 | gmhB;HI_0621.1 | -
mnxr151869 | H(+) + ADP + D-glycero-beta-D-manno-heptose 1,7-bisphosphate <=> ATP + D-glycero-beta-D-manno-heptose 7-phosphate | generic compartment 1 | 2.7.1.167 | hldE;rfaE;waaE;HI_1526 | -
mnxr192046 | UDP-3-O-[(3R)-3-hydroxytetradecanoyl]-N-acetyl-alpha-D-glucosamine + H2O <=> UDP-3-O-[(3R)-3-hydroxytetradecanoyl]-alpha-D-glucosamine + acetate | generic compartment 1 | 3.5.1.108 | lpxC;envA;HI_1144 | -